1018 (emmaatlls/git_repository_emma): Alternate Carbon, Levulinate Metabolism
Organism: an organism or community that the file does not name
7 reactions and 2 genes.
The model file names no subsystems; reactions are grouped by the subsystem or pathway that their identifiers have in BiGG, VMH, KEGG or MetaCyc, so a group may be only a fragment of its pathway.

- 4 Oxopentanoate + ATP + Coenzyme A -> 4 Oxopentanoyl CoA + AMP + Diphosphate in the cytosol. Levulinate CoA ligase, no gene assigned.
- 4 Oxopentanoyl CoA + H+ + Nicotinamide adenine dinucleotide - reduced -> 4 Hydroxypentanoyl CoA + Nicotinamide adenine dinucleotide in the cytosol. 4 Oxopentanoyl CoA 4 dehydrogenase (NAD), encoded by ALHEKM_00592.
- 4 Hydroxypentanoyl CoA + ATP -> 4 Phosphooxypentanoyl CoA + ADP + H+ in the cytosol. 4 Hydroxypentanoyl CoA kinase, encoded by ALHEKM_01056.
- 4 Phosphooxypentanoyl CoA -> 3 Pentenoyl CoA + Phosphate in the cytosol. 4 (Phosphooxy pentanoyl CoA mutase, no gene assigned.
- 3 Pentenoyl CoA <-> 2 Pentenoyl CoA in the cytosol. 4 (Phosphooxy pentanoyl CoA mutase, no gene assigned.
- 2 Pentenoyl CoA + H2O -> 3-Hydroxypentoyl-CoA in the cytosol. 4 (Phosphooxy pentanoyl CoA mutase, no gene assigned.
- 4 Oxopentanoyl CoA + H+ + Nicotinamide adenine dinucleotide phosphate - reduced -> 4 Hydroxypentanoyl CoA + Nicotinamide adenine dinucleotide phosphate in the cytosol. 4 Oxopentanoyl CoA 4 dehydrogenase (NADP), encoded by ALHEKM_00592.